One subsystem of The Consensus Genome-Scale Metabolic Model of Yeast (hongzhonglu/digital_cell_course), a genome-scale metabolic model of Saccharomyces cerevisiae S288C: 17 reactions and 18 genes.

1. 5'-nucleotidase (CMP), EC 3.1.3.-
   CMP + H2O -> cytidine + phosphate  (cytoplasm)
   Genes: PHM8 or SDT1
   Evidence: PMID 11934891, 23670538

2. 5'-nucleotidase (UMP), EC 3.1.3.-
   H2O + UMP -> phosphate + uridine  (cytoplasm)
   Genes: PHM8 or SDT1
   Evidence: PMID 11934891, 23670538

3. NAD diphosphatase, EC 3.6.1.22
   H2O + NAD -> AMP + 2 H+ + NMN  (peroxisome)
   Genes: NPY1

4. NAD nucleosidase nuclear, EC 3.5.1.-
   H2O + NAD -> ADP-ribose + H+ + nicotinamide  (nucleus)
   Genes: SIR2 or HST4 or HST1 or HST3 or HST2
   Evidence: PMID 17482543

5. NAD synthase, EC 6.3.5.1
   ATP + deamido-NAD(+) + H2O + L-glutamine <-> AMP + diphosphate + H+ + L-glutamate + NAD  (nucleus)
   Genes: QNS1
   Evidence: PMID 12771147

6. NADH kinase, EC 2.7.1.23, 2.7.1.86
   ATP + NADH -> ADP + H+ + NADPH  (cytoplasm)
   Genes: YEF1 or UTR1
   Evidence: PMID 15978040

7. NAPRtase, EC 6.3.4.21
   ATP + H+ + nicotinate + PRPP -> ADP + diphosphate + nicotinic acid D-ribonucleotide + phosphate  (mitochondrion)
   Genes: NPT1

8. nicotinamide-nucleotide adenylyltransferase, EC 2.7.7.1, 2.7.7.18
   ATP + H+ + NMN -> diphosphate + NAD  (nucleus)
   Genes: NMA2 or NMA1
   Evidence: PMID 15078171

9. nicotinate-nucleotide diphosphorylase (carboxylating), EC 2.4.2.19
   2 H+ + PRPP + quinolinate -> CO2 + diphosphate + nicotinic acid D-ribonucleotide  (cytoplasm)
   Genes: BNA6

10. nicotinate-nucleotide adenylyltransferase, EC 2.7.7.1, 2.7.7.18
   ATP + H+ + nicotinic acid D-ribonucleotide -> deamido-NAD(+) + diphosphate  (cytoplasm)
   Genes: NMA2 or NMA1
   Evidence: PMID 15078171

11. NAD synthase, EC 6.3.5.1
   ATP + deamido-NAD(+) + H2O + L-glutamine -> AMP + diphosphate + H+ + L-glutamate + NAD  (cytoplasm)
   Genes: QNS1
   Evidence: PMID 12771147

12. nicotinate-nucleotide diphosphorylase (carboxylating), EC 2.4.2.19
   2 H+ + PRPP + quinolinate -> CO2 + diphosphate + nicotinic acid D-ribonucleotide  (mitochondrion)
   Genes: BNA6

13. purine-nucleoside phosphorylase, EC 2.4.2.1, 2.4.2.28, 3.2.2.3
   nicotinamide riboside + phosphate -> alpha-D-ribose 1-phosphate(2-) + H+ + nicotinamide  (cytoplasm)
   Genes: PNP1
   Evidence: PMID 17482543

14. nicotinamidase, EC 3.5.1.19
   H2O + nicotinamide -> ammonium + nicotinate  (cytoplasm)
   Genes: PNC1

15. NAPRtase, EC 6.3.4.21
   ATP + H+ + nicotinate + PRPP -> ADP + diphosphate + nicotinic acid D-ribonucleotide + phosphate  (cytoplasm)
   Genes: NPT1

16. nicotinamide N-methyltransferase, EC 2.1.1.-
   nicotinamide + S-adenosyl-L-methionine -> 1-methylnicotinamide + S-adenosyl-L-homocysteine  (cytoplasm)
   Genes: NNT1
   Evidence: PMID 12736687

17. deamino-NAD diphosphatase, EC 3.6.1.22
   H2O + deamido-NAD(+) -> AMP + 2 H+ + nicotinic acid D-ribonucleotide  (peroxisome)
   Genes: NPY1
   Note: New rxns from databases curation (PR #304)

Genes: PHM8, SDT1, NPY1, SIR2, HST4, HST1, HST3, HST2, QNS1, YEF1, UTR1, NPT1, PNC1, NNT1, NMA2, NMA1, BNA6, PNP1

Subsystem: Nicotinate and nicotinamide metabolism